GCF_902166045.1 (pascalaldo/bigg_models_data): TCA cycle
Organism: an organism or community that the file does not name
3 reactions and 3 genes.
The model file names no subsystems; reactions are grouped by the subsystem or pathway that their identifiers have in BiGG, VMH, KEGG or MetaCyc, so a group may be only a fragment of its pathway.

- ATP + Bicarbonate + Pyruvate -> ADP + H+ + Oxaloacetate + Phosphate in the cytosol. Pyruvate carboxylase (EC 6.4.1.1), encoded by CLOINNGCF_902166045_13825 or CLOINNGCF_902166045_22030.
- Dihydrolipoamide + NAD+ -> H+ + Lipoamide + NADH in the cytosol. Pyruvate dehydrogenase (dihydrolipoamide dehydrogenase) reversible (EC 1.8.1.4), encoded by CLOINNGCF_902166045_21060.
- 2-Oxoglutarate + H+ + Lipoamide <-> CO2 + S Succinyldihydrolipoamide in the cytosol. Oxoglutarate dehydrogenase (lipoamide) (EC 1.2.4.2), no gene assigned.